1225197.5 (emmamglass/PATHGENN): Glycolysis / Gluconeogenesis
Organism: Streptococcus mutans B04Sm5
25 reactions and 42 genes.
The model file names no subsystems; reactions are grouped by the subsystem or pathway that their identifiers have in BiGG, VMH, KEGG or MetaCyc, so a group may be only a fragment of its pathway.
Identifiers like smc:SmuNN2025_0126 are KEGG genes, often of other species, which seem to stand in for this genome's matching genes.

- Ethanol + NAD <=> NADH + H+ + Acetaldehyde in the cytosol. ALCOHOL-DEHYDROG-RXN (EC 1.1.1.1, 1.1.1.71), encoded by smc:SmuNN2025_0126 or bcz:BCE33L3221 or smc:SmuNN2025_0109 or aff:H3L97_04685 or smu:SMU_1867c.
- ATP + Oxaloacetate <=> Phosphoenolpyruvate + ADP + CO2 in the cytosol. ATP:oxaloacetate carboxy-lyase (transphosphorylating) (EC 4.1.1.49), encoded by smu:SMU_1389.
- 2-Phospho-D-glycerate <=> H2O + Phosphoenolpyruvate in the cytosol. 14-3-2-protein (EC 4.2.1.11), encoded by smu:SMU_1247 or pfla:Pflav_081640.
- ADP + Phosphoenolpyruvate + H+ <=> ATP + Pyruvate in the cytosol. ATP:pyruvate 2-O-phosphotransferase (EC 2.7.1.40), encoded by smu:SMU_1190.
- Pyruvate + TPP + H+ => CO2 + 2-Hydroxyethyl-ThPP in the cytosol. pyruvate dehydrogenase E1 component alpha subunit (EC 1.2.4.1, 2.2.1.6, 4.1.1.1), encoded by smu:SMU_232 or smc:SmuNN2025_0116 or smc:SmuNN2025_0653 or lmu:LBLM1_05095 or ppd:Ppro_1027 or smu:SMU_127 or smu:SMU_231.
- Lipoamide + 2-Hydroxyethyl-ThPP <=> TPP + S-Acetyldihydrolipoamide in the cytosol. 2-(alpha-Hydroxyethyl)thiamine diphosphate:lipoamide (EC 1.2.4.1), encoded by smc:SmuNN2025_0116 or lmu:LBLM1_05095 or ppd:Ppro_1027 or smu:SMU_127.
- Dihydrolipoamide + Acetyl-CoA <=> S-Acetyldihydrolipoamide + CoA in the cytosol. DIHYDLIPACETRANS-RXN (EC 2.3.1.12), encoded by smut:SMUGS5_00550 or smut:SMUGS5_06340.
- L-Lactate + NAD <=> NADH + Pyruvate + H+ in the cytosol. (S)-Lactate:NAD+ oxidoreductase (EC 1.1.1.27), encoded by smu:SMU_1115.
- Glucose-1-phosphate <=> D-glucose-6-phosphate in the cytosol. Phosphoglucomutase (EC 5.4.2.2, 5.4.2.5), encoded by salx:SALLE_v1c03860 or smu:SMU_1077.
- D-glucose-6-phosphate <=> beta-D-Glucose 6-phosphate in the cytosol. Glucose-6-Phosphate Isomerase (EC 5.1.3.15, 5.3.1.9), encoded by smut:SMUGS5_01240 or eri:EEI45_01100.
- Salicin-6P + H2O <=> Saligenin + beta-D-Glucose 6-phosphate in the cytosol. Salicin 6-phosphate glucohydrolase (EC 3.2.1.86), encoded by smut:SMUGS5_04350 or sof:NCTC11214_02786 or smc:SmuNN2025_0937.
- Arbutin-6P + H2O <=> Quinol + beta-D-Glucose 6-phosphate in the cytosol. Arbutin 6-phosphate glucohydrolase (EC 3.2.1.86), encoded by smut:SMUGS5_04350 or sof:NCTC11214_02786 or smc:SmuNN2025_0937.
- beta-D-Glucose 6-phosphate <=> D-fructose-6-phosphate in the cytosol. Glucose-6-Phosphate Isomerase (EC 5.3.1.9), encoded by smut:SMUGS5_01240 or eri:EEI45_01100.
- ATP + beta-D-Glucose <=> ADP + H+ + beta-D-Glucose 6-phosphate in the cytosol. Glucokinase (EC 2.7.1.1, 2.7.1.2), encoded by smut:SMUGS5_02385.
- D-Glucose <=> beta-D-Glucose in the cytosol. Aldose 1-epimerase (EC 5.1.3.3), encoded by ssv:SSU98_0443 or gms:SOIL9_27070.
- Dihydrolipoamide-E + NAD <=> Enzyme N6-(lipoyl)lysine + NADH + H+ in the cytosol. Enzyme N6-(Dihydrolipoyl)Lysine:Nad+ Oxidoreductase; Dihydrolipoyl Dehydrogenase (EC 1.8.1.4), encoded by smut:SMUGS5_06355 or smj:SMULJ23_0108.
- ALPHA-D-GLUCOSE + ATP <=> ADP + H+ + 6-O-phosphonato-alpha-D-glucopyranose in the cytosol. ATP:alpha-D-glucose 6-phosphotransferase (EC 2.7.1.1, 2.7.1.2), encoded by smut:SMUGS5_02385.
- 6-O-phosphonato-alpha-D-glucopyranose <=> 6-O-phosphonato-beta-D-fructofuranose in the cytosol. RXN-6182 (EC 5.3.1.9), encoded by smut:SMUGS5_01240 or eri:EEI45_01100.
- 6-O-phosphonato-beta-D-fructofuranose + ATP <=> 1,6-di-O-phosphonato-beta-D-fructofuranose + ADP + H+ in the cytosol. 6-phosphofructokinase (EC 2.7.1.11), encoded by smu:SMU_1191.
- 1,6-di-O-phosphonato-beta-D-fructofuranose <=> Glycerone-phosphate + Glyceraldehyde3-phosphate in the cytosol. 1,6-Diphosphofructose aldolase (EC 4.1.2.13), encoded by smu:SMU_99.
- Glyceraldehyde3-phosphate <=> Glycerone-phosphate in the cytosol. Triosephosphate Isomerase (EC 5.3.1.1), encoded by smu:SMU_715.
- Glyceraldehyde3-phosphate + NAD + Phosphate <=> 1,3-Bisphospho-D-glycerate + NADH + H+ in the cytosol. 3-phosphoglyceraldehyde dehydrogenase (EC 1.2.1.12, 1.2.1.59), encoded by smc:SmuNN2025_0079 or smu:SMU_360.
- ATP + 3-Phosphoglycerate <=> ADP + 1,3-Bisphospho-D-glycerate in the cytosol. 3-PGK (EC 2.7.2.3), encoded by dsd:GD606_04755 or smc:SmuNN2025_1589.
- H2O + NADP + Glyceraldehyde3-phosphate <=> NADPH + 2 H+ + 3-Phosphoglycerate in the cytosol. D-glyceraldehyde 3-phosphate:NADP+ oxidoreductase (EC 1.2.1.9), encoded by smut:SMUGS5_02985.
- 3-Phosphoglycerate <=> 2-Phospho-D-glycerate in the cytosol. 2-Phospho-D-glycerate 2,3-phosphomutase (EC 5.4.2.1, 5.4.2.11, 5.4.2.12), encoded by seqi:A6J79_07920 or smu:SMU_596 or play:DNR44_006710.

Genes: smu:SMU_232, smc:SmuNN2025_0116, smc:SmuNN2025_0653, lmu:LBLM1_05095, ppd:Ppro_1027, smu:SMU_127, smu:SMU_231, smc:SmuNN2025_0079, smu:SMU_360, seqi:A6J79_07920, smu:SMU_596, play:DNR44_006710, smu:SMU_1191, smc:SmuNN2025_0126, bcz:BCE33L3221, smc:SmuNN2025_0109, aff:H3L97_04685, smu:SMU_1867c, smu:SMU_1389, smu:SMU_1247, pfla:Pflav_081640, smut:SMUGS5_00550, smut:SMUGS5_06340, salx:SALLE_v1c03860, smu:SMU_1077, dsd:GD606_04755, smc:SmuNN2025_1589, smut:SMUGS5_04350, sof:NCTC11214_02786, smc:SmuNN2025_0937, ssv:SSU98_0443, gms:SOIL9_27070, smut:SMUGS5_01240, eri:EEI45_01100, smu:SMU_1115, smut:SMUGS5_06355, smj:SMULJ23_0108, smut:SMUGS5_02385, smut:SMUGS5_02985, smu:SMU_1190, smu:SMU_99, smu:SMU_715